# Cardiolipin Biosynthesis CL(10:0/a-13:0/18:0/22:0) (SMP0179258)

Organism: Homo sapiens
Category: Metabolic

## Summary
Cardiolipin (CL) is an important component of the inner mitochondrial membrane where it constitutes about 20% of the total lipid composition. It is essential for the optimal function of numerous enzymes that are involved in mitochondrial energy metabolism (Wikipedia). Cardiolipin biosynthesis occurs mainly in the mitochondria, but there also exists an alternative synthesis route for CDP-diacylglycerol that takes place in the endoplasmic reticulum. This second route may supplement this pathway. All membrane-localized enzymes are coloured dark green in the image. First, dihydroxyacetone phosphate (or glycerone phosphate) from glycolysis is used by the cytosolic enzyme glycerol-3-phosphate dehydrogenase [NAD(+)] to synthesize sn-glycerol 3-phosphate. Second, the mitochondrial outer membrane enzyme glycerol-3-phosphate acyltransferase esterifies an acyl-group to the sn-1 position of sn-glycerol 3-phosphate to form 1-acyl-sn-glycerol 3-phosphate (lysophosphatidic acid or LPA). Third, the enzyme 1-acyl-sn-glycerol-3-phosphate acyltransferase converts LPA into phosphatidic acid (PA or 1,2-diacyl-sn-glycerol 3-phosphate) by esterifying an acyl-group to the sn-2 position of the glycerol backbone. PA is then transferred to the inner mitochondrial membrane to continue cardiolipin synthesis. Fourth, magnesium-dependent phosphatidate cytidylyltransferase catalyzes the conversion of PA into CDP-diacylglycerol. Fifth, CDP-diacylglycerol--glycerol-3-phosphate 3-phosphatidyltransferase synthesizes phosphatidylglycerophosphate (PGP). Sixth, phosphatidylglycerophosphatase and protein-tyrosine phosphatase dephosphorylates PGP to form phosphatidylglycerol (PG). Last, cardiolipin synthase catalyzes the synthesis of cardiolipin by transferring a phosphatidyl group from a second CDP-diacylglycerol to PG. It requires a divalent metal cation cofactor.

## Reactions among these elements
1. Dihydroxyacetone phosphate + NADH => Glycerol 3-phosphate + NAD; catalyst: Glycerol-3-phosphate dehydrogenase [NAD(+)], cytoplasmic (GPD1)
2. Decanoyl-CoA + Glycerol 3-phosphate => Coenzyme A + LysoPA(10:0/0:0); catalyst: Glycerol-3-phosphate acyltransferase (GPAM), glycerol-3-phosphate acyltransferase
3. LysoPA(10:0/0:0) + Anteisotridecanoyl-CoA => Coenzyme A + PA(10:0/a-13:0); catalyst: 1-Acyl-sn-glycerol-3-phosphate acyltransferase epsilon

## Proteins
Glycerol-3-phosphate dehydrogenase [NAD(+)], cytoplasmic (GPD1, P21695); 1-Acyl-sn-glycerol-3-phosphate acyltransferase epsilon (AGPAT5, Q9NUQ2); Phosphatidate cytidylyltransferase 2 (CDS2, O95674); CDP-diacylglycerol--glycerol-3-phosphate 3-phosphatidyltransferase, mitochondrial (PGS1, Q32NB8); Phosphatidylglycerophosphatase and protein-tyrosine phosphatase 1 (PTPMT1, Q8WUK0); Cardiolipin synthase (CRLS1, Q9UJA2); Glycerol-3-phosphate acyltransferase

## Genes in the diagram
GPAM

## Metabolites
Anteisotridecanoyl-CoA; CDP-DG(18:0/22:0); Coenzyme A; Cytidine monophosphate; Cytidine triphosphate; Decanoyl-CoA; Dihydroxyacetone phosphate; Glycerol 3-phosphate; Hydrogen Ion; LysoPA(10:0/0:0); NAD; NADH; PA(10:0/a-13:0); PG(16:0/16:0); Phosphate; Pyrophosphate; Water

## References
PMID 16678169, PMID 21173190, PMID 22409430, PMID 18238778, PMID 16460752, PMID 24549054, PMID 7772607, PMID 14702039, PMID 17974005